AGORA2 Escherichia coli P0298942 14: Cell wall biosynthesis
Organism: Escherichia coli P0298942 14
37 reactions and 24 genes.

1. Ethanolamine ammonia-lyase (ETHAAL), EC 4.3.1.7
   Ethanolamine → Acetaldehyde + Ammonium  (cytosol)
   Genes: ECP029894214_RS10005 or ECP029894214_RS10010

2. glucosamine-1-phosphate N-acetyltransferase (G1PACT), EC 2.3.1.157
   Acetyl-CoA + D-Glucosamine 1-phosphate → N-Acetyl-D-glucosamine 1-phosphate + Coenzyme A + proton  (cytosol)
   Genes: 1116150.3.4452_5_4.peg

3. glutamine synthetase (uaaAgld) (GLNSP1), EC 6.3.1.2
   ATP + Ammonium + Undecaprenyl-diphospho-N-acetylmuramoyl-(N-acetylglucosamine)-L-alanyl-D-glutamyl-L-lysyl-D-alanyl-D-alanine → ADP + proton + hydrogenphosphate + Undecaprenyl-diphospho-N-acetylmuramoyl-(N-acetylglucosamine)-L-alanyl-D-glutaminyl-L-lysyl-D-alanyl-D-alanine  (cytosol)
   Genes: ECP029894214_RS02860

4. 3-hydroxybutyryl-CoA dehydrogenase (HBCD), EC 1.1.1.157
   3-hydroxyadipyl-CoA + Nicotinamide adenine dinucleotide → 2 proton + Nicotinamide adenine dinucleotide - reduced + 3-Oxoadipyl-CoA  (cytosol)

5. Hexadecanoyl(palmitoyl)-glycerol-3-phosphate O-acyltransferase (HDG3PACT)
   Glycerol 3-phosphate + fa6coa,Iso-C16:0 CoA Isohexadecanoyl-CoA ⇌ 1-hexadecanoyl-sn-glycerol 3-phosphate + Coenzyme A  (cytosol)
   Genes: ECP029894214_RS02085 or (ECP029894214_RS16530 and ECP029894214_RS06560)

6. phosphoglucosamine mutase (PGAMT), EC 5.4.2.10
   D-Glucosamine 1-phosphate ⇌ D-Glucosamine 6-phosphate  (cytosol)
   Genes: 1116150.3.3917_3.peg

7. Stearoyl-glycerol-3-phosphate O-acyltransferase (SGAT)
   Glycerol 3-phosphate + Stearoyl-CoA (n-C18:0CoA) → 1-octadecanoyl-sn-glycerol 3-phosphate + Coenzyme A  (cytosol)
   Genes: ECP029894214_RS02085 or (ECP029894214_RS16530 and ECP029894214_RS06560)

8. Tetradecanoyl-CoA(myristoyl)-glycerol-3-phosphate O-acyltransferase (TDG3PACT)
   Glycerol 3-phosphate + Tetradecanoyl-CoA (n-C14:0CoA) ⇌ 1-tetradecanoyl-sn-glycerol 3-phosphate + Coenzyme A  (cytosol)
   Genes: ECP029894214_RS02085 or (ECP029894214_RS16530 and ECP029894214_RS06560)

9. dTDP-4-amino-4,6-dideoxy-D-glucose transaminase (TDPAGTA), EC 2.6.1.59
   dTDP-4-dehydro-6-deoxy-alpha-D-glucose(2-) + L-glutamate → 2-Oxoglutarate + dTDP-4-amino-4,6-dideoxy-D-galactose  (cytosol)
   Genes: ECP029894214_RS03225

10. dTDP-4-amino-4,6-dideoxy-D-glucose acetyltransferase (TDPADGAT), EC 2.3.1.210
   Acetyl-CoA + dTDP-4-amino-4,6-dideoxy-D-galactose → Coenzyme A + dTDP-4-acetamido-4,6-dideoxy-D-galactose + proton  (cytosol)
   Genes: ECP029894214_RS03230

11. DTDP-4-Dehydrorhamnose 3, 5-Epimerase (TDPDRE), EC 5.1.3.13
   dTDP-4-dehydro-6-deoxy-alpha-D-glucose(2-) → dTDP-4-dehydro-6-deoxy-L-mannose(2-)  (cytosol)
   Genes: ECP029894214_RS11865

12. myristoyl-lipoteichoic acid synthesis (n=24), linked, N-acetylglucosamine substituted (TECA5S140), EC 2.7.8.-
   Myristoyllipoteichoic acid (n=24), linked, unsubstituted + 24 UDP-N-acetyl-alpha-D-glucosamine(2-) ⇌ 24 proton + Myristoyllipoteichoic acid (n=24), linked, N-acetyl-D-glucosamine + 24 UDP  (cytosol)
   Genes: ECP029894214_RS03260

13. palmitoyl-lipoteichoic acid synthesis (n=24), linked, N-acetylglucosamine substituted (TECA5S160), EC 2.7.8.-
   Palmitoyllipoteichoic acid (n=24), linked, unsubstituted + 24 UDP-N-acetyl-alpha-D-glucosamine(2-) ⇌ 24 proton + Palmitoyllipoteichoic acid (n=24), linked, N-acetyl-D-glucosamine + 24 UDP  (cytosol)
   Genes: ECP029894214_RS03260

14. stearoyl-lipoteichoic acid synthesis (n=24), linked, N-acetylglucosamine substituted (TECA5S180), EC 2.7.8.-
   Stearoyllipoteichoic acid (n=24), linked, unsubstituted + 24 UDP-N-acetyl-alpha-D-glucosamine(2-) ⇌ 24 proton + Stearoyllipoteichoic acid (n=24), linked, N-acetyl-D-glucosamine + 24 UDP  (cytosol)
   Genes: ECP029894214_RS03260

15. anteisopentadecanoyl-lipoteichoic acid synthesis (n=24), linked, N-acetylglucosamine substituted (TECA5SAI15), EC 2.7.8.-
   Anteisopentadecanoyllipoteichoic acid (n=24), linked, unsubstituted + 24 UDP-N-acetyl-alpha-D-glucosamine(2-) ⇌ Anteisopentadecanoyllipoteichoic acid (n=24), linked, N-acetyl-D-glucosamine + 24 proton + 24 UDP  (cytosol)
   Genes: ECP029894214_RS03260

16. anteisoheptadecanoyl-lipoteichoic acid synthesis (n=24), linked, N-acetylglucosamine substituted (TECA5SAI17), EC 2.7.8.-
   Anteisoheptadecanoyllipoteichoic acid (n=24), linked, unsubstituted + 24 UDP-N-acetyl-alpha-D-glucosamine(2-) ⇌ Anteisoheptadecanoyllipoteichoic acid (n=24), linked, N-acetyl-D-glucosamine + 24 proton + 24 UDP  (cytosol)
   Genes: ECP029894214_RS03260

17. isotetradecanoyl-lipoteichoic acid synthesis (n=24), linked, N-acetylglucosamine substituted (TECA5SI14), EC 2.7.8.-
   Isotetradecanoyllipoteichoic acid (n=24), linked, unsubstituted + 24 UDP-N-acetyl-alpha-D-glucosamine(2-) ⇌ 24 proton + Isotetradecanoyllipoteichoic acid (n=24), linked, N-acetyl-D-glucosamine + 24 UDP  (cytosol)
   Genes: ECP029894214_RS03260

18. isopentadecanoyl-lipoteichoic acid synthesis (n=24), linked, N-acetylglucosamine substituted (TECA5SI15), EC 2.7.8.-
   Isopentadecanoyllipoteichoic acid (n=24), linked, unsubstituted + 24 UDP-N-acetyl-alpha-D-glucosamine(2-) ⇌ 24 proton + Isopentadecanoyllipoteichoic acid (n=24), linked, N-acetyl-D-glucosamine + 24 UDP  (cytosol)
   Genes: ECP029894214_RS03260

19. isohexadecanoyl-lipoteichoic acid synthesis (n=24), linked, N-acetylglucosamine substituted (TECA5SI16), EC 2.7.8.-
   Isohexadecanoyllipoteichoic acid (n=24), linked, unsubstituted + 24 UDP-N-acetyl-alpha-D-glucosamine(2-) ⇌ 24 proton + Isohexadecanoyllipoteichoic acid (n=24), linked, N-acetyl-D-glucosamine + 24 UDP  (cytosol)
   Genes: ECP029894214_RS03260

20. isoheptadecanoyl-lipoteichoic acid synthesis (n=24), linked, N-acetylglucosamine substituted (TECA5SI17), EC 2.7.8.-
   Isoheptadecanoyllipoteichoic acid (n=24), linked, unsubstituted + 24 UDP-N-acetyl-alpha-D-glucosamine(2-) ⇌ 24 proton + Isoheptadecanoyllipoteichoic acid (n=24), linked, N-acetyl-D-glucosamine + 24 UDP  (cytosol)
   Genes: ECP029894214_RS03260

21. teichuronic acid n=45 unlinked GalNAc-GlcA repeated (TEICH45)
   45 UDP-N-acetyl-D-galactosamine(2-) + 45 UDP-D-glucuronate ⇌ 45 proton + teichuronic acid (GlcA + GalNac, 45 repeating unit) + 45 UDP + 45 UMP  (cytosol)
   Genes: unknown gene and ECP029894214_RS11870 and unknown genes

22. UDP-N-acetylenolpyruvoylglucosamine reductase (UAPGR), EC 1.1.1.158
   proton + Nicotinamide adenine dinucleotide phosphate - reduced + UDP-N-acetyl-3-O-(1-carboxyvinyl)-D-glucosamine → Nicotinamide adenine dinucleotide phosphate + UDP-N-acetylmuramate  (cytosol)
   Genes: ECP029894214_RS22940

23. UDP-N-acetylmuramoyl-L-alanine synthetase (UAMAS), EC 6.3.2.8
   L-alanine + ATP + UDP-N-acetylmuramate → ADP + proton + hydrogenphosphate + UDP-N-acetylmuramoyl-L-alanine  (cytosol)
   Genes: ECP029894214_RS21690

24. UDP-N-acetylmuramoyl-L-alanyl-D-glutamate synthetase (UAMAGS), EC 6.3.2.9
   ATP + D-Glutamate + UDP-N-acetylmuramoyl-L-alanine → ADP + proton + hydrogenphosphate + UDP-N-acetylmuramoyl-L-alanyl-D-glutamate  (cytosol)
   Genes: ECP029894214_RS21705

25. UDP-N-acetylmuramoyl-L-alanyl-D-glutamyl-meso-2,6-diaminopimelate synthetase (UAAGDS), EC 6.3.2.13
   meso-2,6-Diaminoheptanedioate + ATP + UDP-N-acetylmuramoyl-L-alanyl-D-glutamate → ADP + proton + hydrogenphosphate + UDP-N-acetylmuramoyl-L-alanyl-D-gamma-glutamyl-meso-2,6-diaminopimelate  (cytosol)
   Genes: ECP029894214_RS21720

26. UDP-N-acetylmuramoyl-L-alanyl-D-glutamyl-meso-2,6-diaminopimeloyl-D-alanyl-D-alanine synthetase (UGMDDS), EC 6.3.2.15
   D-Alanyl-D-alanine + ATP + UDP-N-acetylmuramoyl-L-alanyl-D-gamma-glutamyl-meso-2,6-diaminopimelate → ADP + proton + hydrogenphosphate + UDP-N-acetylmuramoyl-L-alanyl-D-glutamyl-meso-2,6-diaminopimeloyl-D-alanyl-D-alanine  (cytosol)

27. phospho-N-acetylmuramoyl-pentapeptide-transferase (meso-2,6-diaminopimelate) (PAPPT3), EC 2.7.8.13
   Undecaprenyl phosphate + UDP-N-acetylmuramoyl-L-alanyl-D-glutamyl-meso-2,6-diaminopimeloyl-D-alanyl-D-alanine → Undecaprenyl-diphospho-N-acetylmuramoyl-L-alanyl-D-glutamyl-meso-2,6-diaminopimeloyl-D-alanyl-D-alanine + UMP  (cytosol)
   Genes: ECP029894214_RS21710

28. UDP-N-acetylglucosamine-N-acetylmuramyl-(pentapeptide)pyrophosphoryl-undecaprenol N-acetylglucosamine transferase (UAGPT3), EC 2.4.1.227
   UDP-N-acetyl-alpha-D-glucosamine(2-) + Undecaprenyl-diphospho-N-acetylmuramoyl-L-alanyl-D-glutamyl-meso-2,6-diaminopimeloyl-D-alanyl-D-alanine → proton + Undecaprenyl-diphospho-N-acetylmuramoyl-(N-acetylglucosamine)-L-ala-D-glu-meso-2,6-diaminopimeloyl-D-ala-D-ala + UDP  (cytosol)
   Genes: ECP029894214_RS21695

29. glutamine synthetase (uaagmda) (GLNSP3), EC 6.3.1.2
   ATP + Ammonium + Undecaprenyl-diphospho-N-acetylmuramoyl-(N-acetylglucosamine)-L-ala-D-glu-meso-2,6-diaminopimeloyl-D-ala-D-ala → ADP + proton + hydrogenphosphate + Undecaprenyl-diphospho-N-acetylmuramoyl-(N-acetylglucosamine)-L-alanyl-D-glutaminyl-meso-2,6-diaminopimeloyl-D-alanyl-D-alanine  (cytosol)
   Genes: ECP029894214_RS02860

30. Peptidoglycan subunit synthesis (PEPGLY)
   Peptidoglycan polymer (n-1 subunits) + proton + Undecaprenyl-diphospho-N-acetylmuramoyl-(N-acetylglucosamine)-L-ala-D-glu-meso-2,6-diaminopimeloyl-D-ala-D-ala → Peptidoglycan polymer (n subunits) + Carbon dioxide + Undecaprenyl diphosphate  (cytosol)
   Genes: ECP029894214_RS05220 or ECP029894214_RS21405

31. undecaprenyl-diphosphatase (UDCPDP), EC 3.6.1.27
   Water + Undecaprenyl diphosphate → proton + hydrogenphosphate + Undecaprenyl phosphate  (cytosol)
   Genes: ECP029894214_RS06570

32. UDP-N-acetylglucosamine:undecaprenylphosphate N-acetylglucosamine -1-phosphate transferase (ACGAMT), EC 2.7.8.33
   UDP-N-acetyl-alpha-D-glucosamine(2-) + Undecaprenyl phosphate → UMP + Undecaprenyl diphospho N-acetyl-glucosamine  (cytosol)
   Genes: ECP029894214_RS03260

33. phospho-N-acetylmuramoyl-pentapeptide-transferase (gamma-glutamate) (PAPPT2), EC 2.7.8.13
   UDP-N-acetylmuramoyl-L-alanyl-gamma-D-glutamyl-L-lysyl-D-alanyl-D-alanine + Undecaprenyl phosphate → Undecaprenyl-diphospho-N-acetylmuramoyl-L-alanyl-gamma-D-glutamyl-L-lysyl-D-alanyl-D-alanine + UMP  (cytosol)
   Genes: ECP029894214_RS21710

34. UDP-N-acetylglucosamine-N-acetylmuramyl-(pentapeptide)pyrophosphoryl-undecaprenol N-acetylglucosamine transferase (UAGPT2), EC 2.4.1.227
   Undecaprenyl-diphospho-N-acetylmuramoyl-L-alanyl-gamma-D-glutamyl-L-lysyl-D-alanyl-D-alanine + UDP-N-acetyl-alpha-D-glucosamine(2-) → proton + Undecaprenyl-diphospho-N-acetylmuramoyl-(N-acetylglucosamine)-L-alanyl-gamma-D-glutamyl-L-lysyl-D-alanyl-D-alanine + UDP  (cytosol)
   Genes: ECP029894214_RS21695

35. glutamine synthetase (uaaGgla) (GLNSP2), EC 6.3.1.2
   ATP + Ammonium + Undecaprenyl-diphospho-N-acetylmuramoyl-(N-acetylglucosamine)-L-alanyl-gamma-D-glutamyl-L-lysyl-D-alanyl-D-alanine → ADP + proton + hydrogenphosphate + Undecaprenyl-diphospho-N-acetylmuramoyl-(N-acetylglucosamine)-L-alanyl-D-isoglutaminyl-L-lysyl-D-alanyl-D-alanine  (cytosol)
   Genes: ECP029894214_RS02860

36. Undecaprenyl diphosphate synthase (UDCPDPS), EC 2.5.1.31
   Farnesyl diphosphate + 8 Isopentenyl diphosphate → 8 Diphosphate + Undecaprenyl diphosphate  (cytosol)
   Genes: ECP029894214_RS21285

37. URFGTT, EC 2.1.1.-
   2-Octaprenyl-6-methoxy-1,4-benzoquinone + S-Adenosyl-L-methionine → 2-Octaprenyl-3-methyl-6-methoxy-1,4-benzoquinone + S-Adenosyl-L-homocysteine + proton  (cytosol)
   Genes: 1116150.3.4549_13.peg